One subsystem of Path2Models BMID000000141376, a genome-scale metabolic model of Phenylobacterium zucineum (strain HLK1): 4 reactions and 15 genes.
The model assigns no subsystems; reactions are grouped by the KEGG pathway of their KEGG reaction, so a group may be only a fragment of its pathway. Arrows are two-way because the pipeline did not curate directions.

1. (R)-3-Hydroxybutanoate:NAD+ oxidoreductase, EC 1.1.1.30
   (R)-3-hydroxybutanoate + NAD(+) ⇌ H(+) + NADH(2-) + acetoacetate  (intracellular)
   Genes: PHZ_c0562

2. (S)-3-hydroxy-3-methylglutaryl-CoA acetoacetate-lyase (acetyl-CoA-forming), EC 4.1.3.4
   acetoacetate + acetyl-CoA(4-) ⇌ (3S)-3-hydroxy-3-methylglutaryl-CoA(5-)  (intracellular)
   Genes: PHZ_c0425

3. succinyl-CoA:acetoacetate CoA-transferase, EC 2.8.3.5
   acetoacetate + succinyl-CoA(5-) ⇌ acetoacetyl-CoA(4-) + succinate(2-)  (intracellular)
   Genes: PHZ_c0319 or PHZ_c0320

4. Acetyl-CoA:acetyl-CoA C-acetyltransferase, EC 2.3.1.16, 2.3.1.9
   CoA + acetoacetyl-CoA(4-) ⇌ 2 acetyl-CoA(4-)  (intracellular)
   Genes: PHZ_c0431 or PHZ_c0760 or PHZ_c0793 or PHZ_c1098 or PHZ_c1574 or PHZ_c2007 or PHZ_c2363 or PHZ_c2504 or PHZ_c2525 or PHZ_c3218 or PHZ_c3245

Genes: PHZ_c0431, PHZ_c0760, PHZ_c0793, PHZ_c1098, PHZ_c1574, PHZ_c2007, PHZ_c2363, PHZ_c2504, PHZ_c2525, PHZ_c3218, PHZ_c3245, PHZ_c0425, PHZ_c0562, PHZ_c0319, PHZ_c0320

Subsystem: Synthesis and degradation of ketone bodies